AGORA 1.03 Bacillus vallismortis DV1-F-3: Ubiquinone and other terpenoid-quinone biosynthesis
Organism: Bacillus vallismortis DV1-F-3
13 reactions and 10 genes.

- chorismate <-> Isochorismate in the cytosol. isochorismate synthase (EC 5.4.4.2), encoded by 1051502.3.peg.2030.
- 2-Oxoglutarate + H+ + Isochorismate -> 2-Succinyl-5-enolpyruvyl-6-hydroxy-3-cyclohexene-1-carboxylate + CO2 in the cytosol. 2-succinyl-5-enolpyruvyl-6-hydroxy-3-cyclohexene-1-carboxylic-acid synthase, encoded by 1051502.3.peg.2031.
- 2-Succinyl-5-enolpyruvyl-6-hydroxy-3-cyclohexene-1-carboxylate -> 2-Succinyl-6-hydroxy-2,4-cyclohexadiene-1-carboxylate + pyruvate in the cytosol. 2-succinyl-6-hydroxy-2,4-cyclohexadiene-1-carboxylate synthase (EC 4.2.99.20), encoded by 1051502.3.peg.2032 and 1051502.3.peg.2033.
- 2-Succinyl-6-hydroxy-2,4-cyclohexadiene-1-carboxylate -> H2O + o-Succinylbenzoate in the cytosol. O-succinylbenzoate-CoA synthase (EC 4.2.1.113), encoded by 1051502.3.peg.2036.
- ATP + CoA + o-Succinylbenzoate -> AMP + Diphosphate + O-Succinylbenzoyl-CoA in the cytosol. o-succinylbenzoate-CoA ligase (EC 6.2.1.26), encoded by 1051502.3.peg.2035.
- H+ + O-Succinylbenzoyl-CoA -> 1,4-Dihydroxy-2-naphthoyl-CoA + H2O in the cytosol. 1,4-dihydroxy-2-naphthoyl-CoA synthase, encoded by 1051502.3.peg.2034.
- O-Succinylbenzoyl-CoA -> CoA + 1,4-Dihydroxy-2-naphthoate in the cytosol. naphthoate synthase (EC 4.1.3.36), encoded by g.23549.CDS.2137 or g.23549.CDS.3826.
- 2-Octaprenyl-6-methoxyphenol + 2 ATP + 3 H2O + NAD+ -> 2-Octaprenyl-6-methoxy-1,4-benzoquinol + 2 ADP + 3 H+ + NADH + 2 phosphate in the cytosol. 2-octaprenyl-6-methoxyphenol hydroxylase (anaerobic), no gene assigned.
- 2-Octaprenyl-6-methoxy-1,4-benzoquinol + S-Adenosyl-L-methionine -> 2-Octaprenyl-3-methyl-6-methoxy- 1,4-benzoquinol + S-Adenosyl-L-homocysteine + H+ in the cytosol. 2-Octaprenyl-6-methoxy-benzoquinol methylase (EC 2.1.1.201), no gene assigned.
- 2-Octaprenyl-3-methyl-6-methoxy- 1,4-benzoquinol + 2 ATP + 3 H2O + NAD+ -> 2-Octaprenyl-3-methyl-5-hydroxy-6-methoxy-1,4-benzoquinol + 2 ADP + 3 H+ + NADH + 2 phosphate in the cytosol. 2-Octaprenyl-3-methyl-6-methoxy-1,4-benzoquinol hydroxylase (anaerobic), no gene assigned.
- 2-Octaprenyl-3-methyl-5-hydroxy-6-methoxy-1,4-benzoquinol + S-Adenosyl-L-methionine -> S-Adenosyl-L-homocysteine + H+ + Ubiquinol-8 in the cytosol. 3-Dimethylubiquinonol 3-methyltransferase (EC 2.1.1.64), no gene assigned.
- 3-Octaprenyl-4-hydroxybenzoate + H+ -> 2-Octaprenylphenol + CO2 in the cytosol. Octaprenyl-hydroxybenzoate decarboxylase (EC 4.1.1.98), encoded by g.23549.CDS.2988.
- 2-Octaprenylphenol + 2 ATP + 3 H2O + NAD+ -> 2-Octaprenyl-6-hydroxyphenol + 2 ADP + 3 H+ + NADH + 2 phosphate in the cytosol. 2-Octaprenylphenol hydroxylase (anaerobic), no gene assigned.

Genes: 1051502.3.peg.2034, 1051502.3.peg.2030, g.23549.CDS.2137, g.23549.CDS.3826, g.23549.CDS.2988, 1051502.3.peg.2031, 1051502.3.peg.2032, 1051502.3.peg.2033, 1051502.3.peg.2035, 1051502.3.peg.2036